chorismate biosynthesis from 3-dehydroquinate in Pseudoflavonifractor capillosus ATCC 29799
Subsystem of Generated by homology with MetaCyc database (JunGeng/Microbiota-D3), a genome-scale metabolic model of Pseudoflavonifractor capillosus ATCC 29799. It holds 4 reactions and 4 genes.

1. 3-dehydroquinate dehydratase (3-DEHYDROQUINATE-DEHYDRATASE-RXN), EC 4.2.1.10
   3-dehydroquinate ⇌ 3-dehydroshikimate + H2O  (system)
   Genes: WP_006573442.1
   Rhea 21099; KEGG R03084

2. shikimate 5-dehydrogenase;shikimate dehydrogenase (SHIKIMATE-5-DEHYDROGENASE-RXN), EC 1.1.1.25
   3-dehydroshikimate + NADPH + H+ → NADP+ + shikimate  (system)
   Genes: WP_052647211.1
   Rhea 17739; KEGG R02413

3. 5-enolpyruvoylshikimate-3-phosphate synthase;3-phosphoshikimate 1-carboxyvinyltransferase (2.5.1.19-RXN), EC 2.5.1.19
   phosphoenolpyruvate + shikimate 3-phosphate ⇌ 5-enolpyruvoyl-shikimate 3-phosphate + phosphate  (system)
   Genes: WP_006573438.1
   Rhea 21259; KEGG R03460

4. chorismate synthase (CHORISMATE-SYNTHASE-RXN), EC 4.2.3.5
   5-enolpyruvoyl-shikimate 3-phosphate → chorismate + phosphate  (system)
   Genes: WP_006573439.1
   Rhea 21021; KEGG R01714

Genes: WP_006573439.1, WP_006573442.1, WP_006573438.1, WP_052647211.1